One subsystem of AGORA2 Bacillus thuringiensis str Al Hakam, a genome-scale metabolic model of Bacillus thuringiensis str Al Hakam, version 2.01: 4 reactions and 5 genes.

- Adenine + 5-Phospho-alpha-D-ribose 1-diphosphate => AMP + Diphosphate in the cytosol. Adenine Phosphoribosyltransferase (EC 2.4.2.7, 2.4.2.8), encoded by BALH_RS21845. Rhea 16612; KEGG R00190; MetaNetX MNXR95482.
- Guanine + 5-Phospho-alpha-D-ribose 1-diphosphate => GMP + Diphosphate in the cytosol. Guanine Phosphoribosyltransferase (EC 2.4.2.22, 2.4.2.7, 2.4.2.8), encoded by BALH_RS24015 or BALH_RS00365. Rhea 25427; KEGG R01229; MetaNetX MNXR100409.
- Hypoxanthine + 5-Phospho-alpha-D-ribose 1-diphosphate => IMP + Diphosphate in the cytosol. Hypoxanthine Phosphoribosyltransferase (Hypoxanthine) (EC 2.4.2.8), encoded by BALH_RS24015 or BALH_RS00365. Rhea 17976; KEGG R01132; MetaNetX MNXR100752.
- 5-Phospho-alpha-D-ribose 1-diphosphate + uracil => Diphosphate + UMP in the cytosol. uracil phosphoribosyltransferase (EC 2.4.2.9), encoded by BALH_RS19205 and (BALH_RS26450 or BALH_RS19205). KEGG R00966; MetaNetX MNXR105142.

Subsystem: Nucleotide salvage pathway